One subsystem of EMBL GEMs Oribacterium sinus F0268, a genome-scale metabolic model of Oribacterium sinus F0268: 4 reactions and 1 gene.
The model file names no subsystems; reactions are grouped by the subsystem or pathway that their identifiers have in BiGG, VMH, KEGG or MetaCyc, so a group may be only a fragment of its pathway.

- FADH2 + O2 + 4-Hydroxyphenylacetate → FAD + H2O + 3-4-Dihydroxyphenylacetate in the cytosol. 4 hydroxyphenylacetate 3 monooxygenase FADH2 (EC 1.14.14.9), no gene assigned.
- O2 + 3-4-Dihydroxyphenylacetate → H+ + 2-Hydroxy-5-carboxymethylmuconate-Semialdehyde in the cytosol. 3 4 dihydroxyphenylacetate 2 3 dioxygenase (EC 1.13.11.15), no gene assigned.
- H2O + NAD+ + 2-Hydroxy-5-carboxymethylmuconate-Semialdehyde → 2 H+ + NADH + 5-Carboxymethyl-2-hydroxymuconate in the cytosol. 4 carboxy 2 hydroxymuconate 6 semialdehyde dehydrogenase (EC 1.2.1.60), encoded by WP_007157476.1.
- H+ + 5-Carboxy-2-oxohept-3-enedioate → CO2 + 2-Hydroxyhepta-2-4-dienedioate in the cytosol. 5 carboxy 2 oxohept 3 enedioate decarboxylation, no gene assigned.

Subsystem: 4 hydroxyphenylacetate catabolism